Limonene and pinene degradation in Gardnerella vaginalis JCP8522
Subsystem of 1261071.4 (emmamglass/Gardnerella_Pangenome), a genome-scale metabolic model of Gardnerella vaginalis JCP8522. It holds 4 reactions and 1 gene.
The model file names no subsystems; reactions are grouped by the subsystem or pathway that their identifiers have in BiGG, VMH, KEGG or MetaCyc, so a group may be only a fragment of its pathway.
The model names genes by KEGG entries, such as lmoi:VV02_08280. These are probably homologs, not this organism's own genes.

- (4S,7R)-4-Isopropenyl-7-methyl-2-oxo-oxepanone + H2O => (3S)-6-Hydroxy-3-isopropenyl-heptanoate + H+ in the cytosol. 4-isopropenyl-7-methyloxepan-2-one lactonohydrolase (EC 3.1.1.83), encoded by lmoi:VV02_08280.
- (3S,6S)-6-Isopropenyl-3-methyl-2-oxo-oxepanone => (5S)-6-Hydroxy-5-isopropenyl-2-methylhexanoate in the cytosol. Monoterpene Epsilon-Lactone Hydrolase (EC 3.1.1.83), encoded by lmoi:VV02_08280.
- (4R,7R)-4-Isopropenyl-7-methyl-2-oxo-oxepanone => (3R)-6-Hydroxy-3-isopropenyl-heptanoate in the cytosol. Monoterpene Epsilon-Lactone Hydrolase (EC 3.1.1.83), encoded by lmoi:VV02_08280.
- (3S,6R)-6-Isopropenyl-3-methyl-2-oxo-oxepanone => (5R)-6-Hydroxy-5-isopropenyl-2-methylhexanoate in the cytosol. Isopropenylmethyloxepan-2-One Lactonohydrolase (EC 3.1.1.83), encoded by lmoi:VV02_08280.